Pterin biosynthesis in Caulobacter vibrioides CB15
Subsystem of Caulobacter crescentus CB15 SEED model (ModelSEED/ProjectNotebooks), a genome-scale metabolic model of Caulobacter vibrioides CB15. It holds 8 reactions and 4 genes.

1. GTP 7,8-8,9-dihydrolase (rxn00302), EC 3.5.4.16
   H2O + GTP => Formamidopyrimidine nucleoside triphosphate  (cytosol)
   Genes: peg.458

2. Formamidopyrimidine nucleoside triphosphate 7,8-8,9-dihydrolase (rxn03419), EC 3.5.4.16
   H2O + Formamidopyrimidine nucleoside triphosphate <=> Formate + H+ + 2,5-Diaminopyrimidine nucleoside triphosphate  (cytosol)
   Genes: peg.458

3. GTP 7,8-8,9-dihydrolase (rxn03421), EC 3.5.4.16
   2,5-Diaminopyrimidine nucleoside triphosphate <=> 2,5-Diamino-6-(5'-triphosphoryl-3',4'-trihydroxy-2'-oxopentyl)- amino-4-oxopyrimidine  (cytosol)
   Genes: peg.458

4. 2-Amino-4-hydroxy-6-(erythro-1,2,3-trihydroxypropyl) (rxn03174), EC 3.5.4.16
   2,5-Diamino-6-(5'-triphosphoryl-3',4'-trihydroxy-2'-oxopentyl)- amino-4-oxopyrimidine => H2O + 7,8-Dihydroneopterin 3'-triphosphate  (cytosol)
   Genes: peg.458

5. NADPH:6,7-dihydropteridine oxidoreductase (rxn01314), EC 1.5.1.34
   NADPH + H+ + Dihydrobiopterin <=> NADP + Tetrahydrobiopterin  (cytosol)
   Genes: peg.1442

6. L-phenylalanine,tetrahydrobiopterin:oxygen (rxn04989), EC 1.14.16.1
   O2 + L-Phenylalanine + Tetrahydrobiopterin => L-Tyrosine + 4a-Hydroxytetrahydrobiopterin  (cytosol)
   Genes: peg.1603

7. 4a-hydroxytetrahydrobiopterin hydro-lyase (rxn03236), EC 4.2.1.96
   4a-Hydroxytetrahydrobiopterin <=> H2O + Dihydrobiopterin  (cytosol)
   Genes: peg.244

8. NADH:6,7-dihydropteridine oxidoreductase (rxn01313), EC 1.5.1.34
   NADH + H+ + Dihydrobiopterin <=> NAD + Tetrahydrobiopterin  (cytosol)
   Genes: peg.1442

Genes: peg.1442, peg.458, peg.1603, peg.244